One subsystem of AGORA2 Escherichia coli 1827 70, a genome-scale metabolic model of Escherichia coli 1827 70, version 2.01: 34 reactions and 39 genes.

1. 3-hydroxycinnamate hydroxylase, EC 1.14.13.-
   3-hydroxycinnamic acid + H+ + NADH + O2 => 2,3-dihydroxicinnamic acid + H2O + NAD+  (cytosol)
   Genes: EC182770_RS04730

2. 2,3-dihydroxycinnamate 1,2-dioxygenase, EC 1.13.11.16
   2,3-dihydroxicinnamic acid + O2 => H+ + 2-hydroxy-6-ketononatrienedioate  (cytosol)
   Genes: EC182770_RS04735

3. 2-hydroxy-6-ketononotrienedioate hydrolase, EC 3.7.1.14
   H2O + 2-hydroxy-6-ketononatrienedioate => Fumarate + H+ + 2-Oxopent-4-enoate  (cytosol)
   Genes: EC182770_RS04740

4. 2-oxopent-4-enoate hydratase, EC 4.2.1.80
   H2O + 2-Oxopent-4-enoate => 4-Hydroxy-2-oxopentanoate  (cytosol)
   Genes: WP_000160716.1 or EC182770_RS04745

5. 4-hydroxy-2-oxopentanoate aldolase, EC 4.1.3.39
   4-Hydroxy-2-oxopentanoate => Acetaldehyde + Pyruvate  (cytosol)
   Genes: (EC182770_RS04755 or WP_001013499.1) or (EC182770_RS04755 or WP_001013499.1)

6. 3-(3-hydroxy-phenyl)propionate hydroxylase, EC 1.14.13.-
   3-(3-hydroxy-phenyl)propionate + H+ + NADH + O2 => 3-(2,3-Dihydroxyphenyl)propanoate + H2O + NAD+  (cytosol)
   Genes: EC182770_RS04730

7. 2,3-dihydroxypheylpropionate 1,2-dioxygenase, EC 1.13.11.16
   3-(2,3-Dihydroxyphenyl)propanoate + O2 => H+ + 2-Hydroxy-6-oxonona-2,4-diene-1,9-dioate  (cytosol)
   Genes: EC182770_RS04735

8. 2-hydroxy-6-ketonona-2,4-dienedioic acid hydrolase, EC 3.7.1.-
   H2O + 2-Hydroxy-6-oxonona-2,4-diene-1,9-dioate => H+ + 2-Oxopent-4-enoate + Succinate  (cytosol)
   Genes: EC182770_RS04740

9. Cinnamate dioxygenase, EC 1.14.12.19, 1.14.12.-
   trans-Cinnamate + H+ + NADH + O2 => cis-3-(3-carboxyethenyl)-3,5-cyclohexadiene-1,2-diol + NAD+  (cytosol)
   Genes: EC182770_RS19435 or EC182770_RS19430

10. 2,3-dihydroxycinnamate dehydrogenase, EC 1.3.1.87
   cis-3-(3-carboxyethenyl)-3,5-cyclohexadiene-1,2-diol + NAD+ => 2,3-dihydroxicinnamic acid + H+ + NADH  (cytosol)
   Genes: EC182770_RS19420

11. 3-deoxy-D-arabino-heptulosonate 7-phosphate synthetase, EC 4.1.2.15
   D-Erythrose 4-phosphate + H2O + Phosphoenolpyruvate => 2-Dehydro-3-deoxy-D-arabino-heptonate 7-phosphate + phosphate  (cytosol)
   Genes: (EC182770_RS06745 or EC182770_RS19080 or EC182770_RS01080) and unknown genes

12. 3-dehydroquinate synthase, EC 4.2.3.4
   2-Dehydro-3-deoxy-D-arabino-heptonate 7-phosphate => 3-Dehydroquinate + phosphate  (cytosol)
   Genes: WP_000439850.1 or EC182770_RS14820

13. 3-dehydroquinate dehydratase, irreversible, EC 4.2.1.10
   3-Dehydroquinate => 3-Dehydroshikimate + H2O  (cytosol)
   Genes: EC182770_RS01015

14. shikimate dehydrogenase, EC 1.1.1.25
   3-Dehydroshikimate + H+ + NADPH <=> NADP+ + Shikimate  (cytosol)
   Genes: EC182770_RS15390 or EC182770_RS01010 or WP_000451243.1 or WP_000383474.1

15. shikimate:NAD+ 3-oxidoreductase
   NAD+ + Shikimate <=> 3-Dehydroshikimate + H+ + NADH  (cytosol)
   Genes: WP_000383474.1

16. shikimate kinase, EC 2.7.1.71
   ATP + Shikimate => ADP + H+ + Shikimate 5-phosphate  (cytosol)
   Genes: 670888.3.2861_1.peg

17. 3-phosphoshikimate 1-carboxyvinyltransferase, EC 2.5.1.19
   Phosphoenolpyruvate + Shikimate 5-phosphate <=> 5-O-(1-Carboxyvinyl)-3-phosphoshikimate + phosphate  (cytosol)
   Genes: 670888.3.1524_6.peg

18. chorismate synthase, EC 4.2.3.5
   5-O-(1-Carboxyvinyl)-3-phosphoshikimate => chorismate + phosphate  (cytosol)
   Genes: 670888.3.3944_9.peg

19. chorismate mutase, EC 5.4.99.5
   chorismate => Prephenate  (cytosol)
   Genes: 670888.3.1043_10.peg or 670888.3.3689_10_23.peg or 670888.3.3690_10_13.peg

20. L-arogenate aminotransferase
   L-Arogenate + 2-Oxoglutarate <=> L-glutamate + Prephenate  (cytosol)
   Genes: WP_094188290.1 or EC182770_RS16515

21. Phenylalanine Transaminase, EC 2.6.1.1, 2.6.1.42, 2.6.1.5, 2.6.1.57, 2.6.1.58, 2.6.1.9
   2-Oxoglutarate + L-phenylalanine <=> L-glutamate + keto-phenylpyruvate  (cytosol)
   Genes: 670888.3.1546_21.peg or 670888.3.2107_21.peg or 670888.3.4274_20.peg or 670888.3.4692_16.peg

22. Phenylpyruvate:Oxygen Oxidoreductase (Hydroxylating, Decarboxylating), EC 1.13.11.27
   O2 + keto-phenylpyruvate => 2-Hydroxyphenylacetate + CO2  (cytosol)
   Genes: EC182770_RS23340 or EC182770_RS23340

23. L-arogenate:2-oxoglutarate aminotransferase, EC 2.6.1.57
   L-Arogenate + Oxaloacetate <=> L-aspartate + Prephenate  (cytosol)
   Genes: 670888.3.1546_21.peg or 670888.3.2107_21.peg or 670888.3.4274_20.peg or 670888.3.4692_16.peg

24. prephenate dehydratase, EC 4.2.1.51
   H+ + Prephenate => CO2 + H2O + keto-phenylpyruvate  (cytosol)
   Genes: 670888.3.3690_10_13.peg

25. L-quinate:NADP+ 3-oxidoreductase
   NADP+ + Quinate <=> 3-Dehydroquinate + H+ + NADPH  (cytosol)
   Genes: WP_000383474.1

26. Quinate:NAD+ 5-oxidoreductase
   NAD+ + Quinate <=> 3-Dehydroquinate + H+ + NADH  (cytosol)
   Genes: WP_000383474.1

27. Melilotate 3-monooxygenase, EC 1.14.13.4
   H+ + Melilotate + NADH + O2 => 3-(2,3-Dihydroxyphenyl)propanoate + H2O + NAD+  (cytosol)
   Genes: EC182770_RS04730

28. L-Phenylalanine Carboxy-Lyase, EC 4.1.1.28, 4.1.1.53
   H+ + L-phenylalanine => CO2 + 2-phenylethanamine  (cytosol)
   Genes: EC182770_RS11710 or WP_001005579.1

29. Phenylpropanoate Dioxygenase, EC 1.14.12.19
   H+ + NADH + O2 + Phenylpropanoate => cis-3-(3-carboxyethyl)-3,5-cyclohexadiene-1,2-diol + NAD+  (cytosol)
   Genes: EC182770_RS19435 or EC182770_RS19430 or (EC182770_RS19425 and EC182770_RS19415)

30. 2,3-dihydroxyphenylpropionate dehydrogenase, EC 1.3.1.87
   cis-3-(3-carboxyethyl)-3,5-cyclohexadiene-1,2-diol + NAD+ => 3-(2,3-Dihydroxyphenyl)propanoate + H+ + NADH  (cytosol)
   Genes: EC182770_RS19420

31. Phenylacetaldehyde:NAD+ Oxidoreductase Phenylalanine Metabolism Styrene Degradation, EC 1.2.1.5
   H2O + NAD+ + phenylacetaldehyde => 2 H+ + NADH + phenylacetate  (cytosol)
   Genes: EC182770_RS10600

32. Phenylacetate Coenzyme A Ligase, EC 6.2.1.30
   ATP + CoA + phenylacetate => AMP + phenylacetyl-CoA(4-) + Diphosphate  (cytosol)
   Genes: EC182770_RS10665

33. predicted multicomponent oxygenase/reductase subunit for phenylacetic acid degradation, EC 1.14.13.149
   H2O + O2 + phenylacetyl-CoA(4-) => cis-dihydrodiol derivative of phenylacetyl-CoA  (cytosol)

34. Beta-ketoadipyl-CoA thiolase, EC 2.3.1.16
   CoA + cis-dihydrodiol derivative of phenylacetyl-CoA + H2O => Acetyl-CoA + 3-hydroxyadipyl-CoA  (cytosol)

Genes: EC182770_RS04730, 670888.3.1043_10.peg, 670888.3.3689_10_23.peg, 670888.3.3690_10_13.peg, 670888.3.3944_9.peg, EC182770_RS19435, EC182770_RS19430, EC182770_RS06745, EC182770_RS19080, EC182770_RS01080, EC182770_RS19420, EC182770_RS04735, WP_000439850.1, EC182770_RS14820, EC182770_RS01015, EC182770_RS04740, EC182770_RS04755, WP_001013499.1, WP_094188290.1, EC182770_RS16515, 670888.3.1546_21.peg, 670888.3.2107_21.peg, 670888.3.4274_20.peg, 670888.3.4692_16.peg, WP_000160716.1, EC182770_RS04745, EC182770_RS10665, EC182770_RS11710, WP_001005579.1, EC182770_RS23340, EC182770_RS19425, EC182770_RS19415, 670888.3.1524_6.peg, WP_000383474.1, EC182770_RS15390, EC182770_RS01010, WP_000451243.1, 670888.3.2861_1.peg, EC182770_RS10600

Subsystem: Phenylalanine metabolism